Transport, Outer Membrane in an organism or community that the file does not name
Subsystem of GCF_902652195.1 (pascalaldo/bigg_models_data), a genome-scale metabolic model of an organism or community that the file does not name. It holds 13 reactions.
The model file names no subsystems; reactions are grouped by the subsystem or pathway that their identifiers have in BiGG, VMH, KEGG or MetaCyc, so a group may be only a fragment of its pathway.

reaction | equation | compartment | EC | gene rule | PMID
Co transport via diffusion (extracellular to periplasm) | Carbon monoxide [extracellular space] <-> Carbon monoxide [periplasm] | several | - | none (spontaneous) | -
Boundary reactions, extracellular space, both ways: (2R,4S)-2-methyl-2,3,3,4-tetrahydroxytetrahydrofuran; Beta alanylL alanine; Beta alanyl beta alanine; Beta alanylL glycine; Beta alanylL leucine; Beta Alaninamide; L-Carnosine; Guanine.
Boundary reactions, periplasm, leaves the system: Cellulose (n=4 repeating units).
Boundary reactions, periplasm, both ways: FMN C17H19N4O9P; 3 Hydroxy 4Z decenic acid; 3 Hydroxydodecanoic acid.